One subsystem of AGORA2 Yersinia pseudotuberculosis IP 32953, a genome-scale metabolic model of Yersinia pseudotuberculosis IP 32953, version 2.01: 32 reactions and 31 genes.

- Aldophosphamide + H+ + NADH ⇌ Alcophosphamide + NAD+ in the cytosol. alcophosphamide:NAD+ oxidoreductase, encoded by EL213_RS01195 or BZ17_RS02385 or EL213_RS07395.
- N(alpha)-Benzyloxycarbonyl-L-leucine + H2O + H+ ⇌ Hydroxymethylbenzene|Phenylcarbinol|Phenylmethanol|Benzenemethanol|alpha-Hydroxytoluene|Benzyl alcohol + CO2 + L-leucine in the cytosol. N(alpha)-Benzyloxycarbonyl-L-leucine urethanehydrolase, encoded by BZ17_RS03120 or hutG.
- H2O + NAD+ + o-Formylbenzoic acid ⇌ 2 H+ + NADH + Phthalate in the cytosol. 2-carboxybenzaldehyde dehydrogenase, encoded by EL213_RS06985 or BZ17_RS14770 or WP_011193254.1.
- H+ + 2,3,5-Trichloro-cis,cis-muconate ⇌ Hydrochloric Acid + 2,5-Dichloro-carboxymethylenebut-2-en-4-olide in the cytosol. 2-chloro-2,5-dihydro-5-oxofuran-2-acetate lyase, encoded by WP_012105865.1.
- 3-Chloro-cis,cis-muconate + H+ ⇌ Hydrochloric Acid + 4-Carboxymethylenebut-2-en-4-olide in the cytosol. 3-Chloro-cis,cis-muconate cycloisomerisation, encoded by WP_012105865.1.
- Hydrochloric Acid + trans-2-Chlorodienelactone ⇌ 2,5-Dichloro-cis,cis-muconate + H+ in the cytosol. 2,5-Dichloro-cis,cis-muconate synthase, encoded by WP_012105865.1.
- Dichloromethane + H2O ⇌ 2 Hydrochloric Acid + formaldehyde in the cytosol. Dichloromethane chloride-lyase (chloride-hydrolysing), encoded by BZ17_RS16830 or BZ17_RS07140 or BZ17_RS12765 or cyaB or WP_011191509.1.
- formaldehyde + Mycothiol + NAD+ ⇌ H+ + NADH + S-Formylmycothiol in the cytosol. formaldehyde:NAD+ oxidoreductase (mycothiol-formylating), encoded by EL213_RS06985 or WP_011193254.1 or BZ17_RS14770.
- Cyclohexylamine + H2O + O2 → Cyclohexanone + Hydrogen peroxide + Ammonium in the cytosol. Cyclohexylamine:oxygen oxidoreductase (deaminating), encoded by WP_002217781.1 or BZ17_RS19590.
- cis-3-Chloro-2-propene-1-ol + NAD+ ⇌ cis-3-Chloroallyl aldehyde + H+ + NADH in the cytosol. cis-3-Chloro-2-propene-1-ol:NAD+ oxidoreductase, encoded by BZ17_RS02385 or EL213_RS01195 or EL213_RS07395.
- Cephalosporin C + H2O ⇌ Acetate + Deacetylcephalosporin C + H+ in the cytosol. Cephalosporin-C acetylhdrolase, encoded by WP_012413425.1.
- 5-Deoxy-5-fluorocytidine + H2O + H+ ⇌ 5-Deoxy-5-fluorouridine + Ammonium in the cytosol. 5-deoxy-5-fluorocytidine aminohydrolase, encoded by BZ17_RS03595 or BZ17_RS08175.
- 5-Fluorodeoxyuridine + ATP ⇌ 5-Fluorodeoxyuridine monophosphate + ADP in the cytosol. ATP:5-fluorodeoxyuridine 5-phosphotransferase, encoded by cysC.
- 2-Fluoro-cis,cis-muconate + H+ ⇌ 5-Fluoromuconolactone in the cytosol. 5-fluoromuconolactone lyase (decyclizing), encoded by WP_012105865.1.
- 5-Fluorouracil + H+ + 5-Phospho-alpha-D-ribose 1-diphosphate ⇌ 5-Fluorouridine monophosphate + Diphosphate in the cytosol. 5-fluorouridine monophosphate:diphosphate phospho-alpha-D-ribosyl-transferase, encoded by purF or BZ17_RS21080.
- ATP + Guanidinoethyl methyl phosphate ⇌ ADP + H+ + N-Phosphoguanidinoethyl methyl phosphate in the cytosol. ATP:guanidinoethyyl-methyl-phosphate phosphotransferase, encoded by ppk1 or BZ17_RS20075.
- 4-Hydroxybenzoylformate + H+ ⇌ 4-Hydroxybenzaldehyde (iJN746) + CO2 in the cytosol. 4-Hydroxybenzoylformate carboxy-lyase, encoded by BZ17_RS21500.
- Chloral Hydrate + H+ + NADH → Trichloroethanol + H2O + NAD+ in the cytosol. Trichloroethanol:NAD+ Oxidoreductase (EC 1.1.1.1), encoded by EL213_RS07395 or BZ17_RS02385 or EL213_RS01195. KEGG R07105.
- 2-Hydroxy-4-hydroxymethyl-benzaldehyde + H2O + NAD+ ⇌ 4-Hydroxymethylsalicylate + 2 H+ + NADH in the cytosol. 4-Hydroxymethylsalicylaldehyde: NAD+ Oxidoreductase, encoded by EL213_RS06985 or WP_011193254.1 or BZ17_RS14770.
- 1-Hydroxy-2-naphthaldehyde + H2O + NAD+ ⇌ 1-Hydroxy-2-naphthoate + 2 H+ + NADH in the cytosol. 1-Hydroxy-2-naphthaldehyde: NAD+ Oxidoreductase, encoded by EL213_RS06985 or BZ17_RS14770 or WP_011193254.1.
- 6-Oxo-2-hydroxycyclohexane-1-carboxyl-CoA + H2O ⇌ 3-Hydroxypimelyl-CoA + H+ in the cytosol. 2-hydroxy-6-oxocyclohexane-1-carbonyl-CoA hydrolase (decyclizing), encoded by BZ17_RS05545 or WP_011192103.1.
- 4-Hydroxy-5-phenyltetrahydro-1,3-oxazin-2-one + NAD+ ⇌ 5-Phenyl-1,3-oxazinane-2,4-dione + H+ + NADH in the cytosol. 4-hydroxy-5-phenyltetrahydro-1,3-oxazin-2-one:NAD+ oxidoreductase, encoded by EL213_RS07395 or EL213_RS01195 or BZ17_RS02385.
- 3-Isopropylbut-3-enoyl-CoA + H2O ⇌ 3-Isopropylbut-3-enoic acid + CoA + 2 H+ in the cytosol. 3-Isopropylbut-3-enoyl-CoA thioesterase, encoded by BZ17_RS05545 or WP_011192103.1.
- 2-Oxocyclohexane-1-carbonyl-CoA + H2O ⇌ 2 H+ + Pimeloyl-CoA in the cytosol. 2-Ketocyclohexane-1-carboxyl-CoA Hydrolase, encoded by WP_011192103.1 or BZ17_RS05545.
- ATP + Deoxy-5-methylcytidylate ⇌ 5-Methyldeoxycytidine diphosphate + ADP in the cytosol. ATP:5-methyldeoxycytidine-5-phosphate phosphotransferase, encoded by pyrH.
- H2O + 2-Hydroxy-3-methylbenzaldehyde + NAD+ ⇌ 3-Methylsalicylate + 2 H+ + NADH in the cytosol. 3-Methylsalicylaldehyde: NAD+ Oxidoreductase, encoded by BZ17_RS14770 or WP_011193254.1 or EL213_RS06985.
- 1-Naphthaldehyde + H2O + NAD+ ⇌ alpha-Naphthoic acid + 2 H+ + NADH in the cytosol. 1-Naphthaldehyde: NAD+ Oxidoreductase, encoded by BZ17_RS14770 or WP_011193254.1 or EL213_RS06985.
- 2-Naphthaldehyde + H2O + NAD+ ⇌ beta-Naphthoic acid + 2 H+ + NADH in the cytosol. 2-Naphthaldehyde: NAD+ Oxidoreductase, encoded by EL213_RS06985 or WP_011193254.1 or BZ17_RS14770.
- 2-Phenyl-1,3-propanediol monocarbamate + NAD+ ⇌ 3-Carbamoyl-2-phenylpropionaldehyde + H+ + NADH in the cytosol. 2-phenyl-1,3-propanediol monocarbamate:NAD+ oxidoreductase, encoded by BZ17_RS02385 or EL213_RS01195 or EL213_RS07395.
- NAD+ + trans-3-Chloro-2-propene-1-ol ⇌ H+ + NADH + trans-3-Chloroallyl aldehyde in the cytosol. trans-3-Chloro-2-propene-1-ol:NAD+ oxidoreductase, encoded by EL213_RS07395 or EL213_RS01195 or BZ17_RS02385.
- 6-Thioinosine 5-monophosphate + H2O + NAD+ ⇌ 6-Thioxanthine 5-monophosphate + H+ + NADH in the cytosol. 6-thioinosine 5-monophosphate:NAD+ oxidoreductase, encoded by guaB.
- ATP + Viomycin ⇌ ADP + H+ + O-Phosphoviomycin in the cytosol. ATP:viomycin O-phosphotransferase, encoded by EL213_RS18895 or BZ17_RS11745.

Genes: EL213_RS01195, BZ17_RS02385, EL213_RS07395, BZ17_RS03120, hutG, EL213_RS06985, BZ17_RS14770, WP_011193254.1, WP_012105865.1, WP_002217781.1, BZ17_RS19590, WP_012413425.1, BZ17_RS16830, BZ17_RS07140, BZ17_RS12765, cyaB, WP_011191509.1, BZ17_RS03595, BZ17_RS08175, cysC, purF, BZ17_RS21080, ppk1, BZ17_RS20075, BZ17_RS21500, BZ17_RS05545, WP_011192103.1, pyrH, guaB, EL213_RS18895, BZ17_RS11745

Subsystem: Xenobiotics metabolism